Other glycan degradation - Klebsiella variicola 342
KEGG pathway kpe00511
Organism: Klebsiella variicola 342 (Prokaryotes > Bacteria > Enterobacteria > Klebsiella)
Genes are placed on KEGG's reference pathway by orthology. The organism may not use every step.
Class: Metabolism > Glycan biosynthesis and metabolism

[Genes]
lacZ (KPK_2776): beta-galactosidase [K01190; EC 3.2.1.23]
KPK_3086: glycosyl hydrolase, family 2 [K01192; EC 3.2.1.25]
